Path2Models BMID000000141250: Isoquinoline alkaloid biosynthesis
Organism: Mycobacterium sp. (strain JLS)
3 reactions and 8 genes.
The model assigns no subsystems; reactions are grouped by the KEGG pathway of their KEGG reaction, so a group may be only a fragment of its pathway. Arrows are two-way because the pipeline did not curate directions.

- H2O + dopamine + dioxygen <=> 3,4-dihydroxyphenylacetaldehyde + NH4(+) + hydrogen peroxide in the intracellular. 4-(2-Aminoethyl)-1,2-benzenediol:oxygen oxidoreductase(deaminating)(flavin-containing) (EC 1.4.3.21, 1.4.3.4, 1.4.3.6, 1.4.9.2), encoded by Mjls_1526 or Mjls_1981 or MetaCyc_GHV3_1992_MONOMER or MetaCyc_GHV3_1533_MONOMER. KEGG R04300.
- H(+) + H2O + dioxygen + L-tyrosine zwitterion <=> H(+) + NH4(+) + 3-(4-hydroxyphenyl)pyruvate + hydrogen peroxide in the intracellular. L-Tyrosine:oxygen oxidoreductase (deaminating) (EC 1.4.3.2), encoded by Mjls_2950 or Mjls_3078 or Mjls_3356 or Mjls_5363. KEGG R00729.
- 2-oxoglutarate + L-tyrosine zwitterion <=> 3-(4-hydroxyphenyl)pyruvate + L-glutamate in the intracellular. L-tyrosine:2-oxoglutarate aminotransferase (EC 2.6.1.1, 2.6.1.5, 2.6.1.57, 2.6.1.9), encoded by Mjls_2950 or Mjls_3078 or Mjls_3356 or Mjls_5363. KEGG R00734.

Genes: Mjls_1526, Mjls_1981, MetaCyc_GHV3_1992_MONOMER, MetaCyc_GHV3_1533_MONOMER, Mjls_2950, Mjls_3078, Mjls_3356, Mjls_5363